A KEGG organism pathway
Organism: Rhodococcus sp. NJ-530 (Prokaryotes > Bacteria > Actinomycetota > Rhodococcus)
The steps and any description are KEGG's general ones. This genome's genes are matched to them by orthology.
Only part of this genome's gene assignments is listed here.

Reaction sequence 1 (genes listed for only part of it)
(1) Lycopene <=> gamma-Carotene (R05341, EC 5.5.1.19). Catalysed by lycopene beta-cyclase: EHW12_14885.
(2) gamma-Carotene <=> beta-Carotene (R03824, EC 5.5.1.19). Catalysed by lycopene beta-cyclase: EHW12_14885.
(3) beta-Carotene => beta-Cryptoxanthin. Reaction R07558.
(4) beta-Cryptoxanthin => Zeaxanthin. Reaction R07559.

Further reactions
  15-cis-Phytoene => all-trans-Phytofluene. 15-cis-Phytoene + Acceptor <=> all-trans-Phytofluene + Reduced acceptor (R09692, EC 1.3.99.28, 1.3.99.29, 1.3.99.31). Catalysed by phytoene desaturase: crtI (EHW12_17220).
  all-trans-Phytofluene => all-trans-zeta-Carotene. all-trans-Phytofluene + Acceptor <=> all-trans-zeta-Carotene + Reduced acceptor (R04787, EC 1.3.99.28, 1.3.99.29, 1.3.99.31). Catalysed by phytoene desaturase: crtI.
  all-trans-zeta-Carotene => all-trans-Neurosporene. all-trans-zeta-Carotene + Reduced acceptor + Oxygen <=> all-trans-Neurosporene + 2 H2O + Acceptor (R04798, EC 1.3.99.26, 1.3.99.28, 1.3.99.31). Catalysed by phytoene desaturase: crtI.
  all-trans-Neurosporene => Lycopene. all-trans-Neurosporene + Reduced acceptor + Oxygen <=> Lycopene + Acceptor + 2 H2O (R04800, EC 1.3.99.26, 1.3.99.31). Catalysed by phytoene desaturase: crtI.
  delta-Carotene <=> alpha-Carotene (R06962, EC 5.5.1.19). Catalysed by lycopene beta-cyclase: EHW12_14885.
  all-trans-Neurosporene <=> beta-Zeacarotene (R04801, EC 5.5.1.19). Catalysed by lycopene beta-cyclase: EHW12_14885.
  beta-Zeacarotene <=> 7,8-Dihydro-beta-carotene (R07856, EC 5.5.1.19). Catalysed by lycopene beta-cyclase: EHW12_14885.

This pathway is Carotenoid biosynthesis - Rhodococcus sp. NJ-530.
KEGG pathway rhon00906
Class: Metabolism > Metabolism of terpenoids and polyketides
